AGORA2 Vibrio parahaemolyticus SNUVpS 1: Steroid metabolism
Organism: Vibrio parahaemolyticus SNUVpS 1
4 reactions and 5 genes.

- Acetyl-CoA + cortisol <=> CoA + Hydrocortisone acetate in the cytosol. Acetyl-CoA:cortisol O-acetyltransferase, encoded by WP_005496472.1.
- 25(S)-trihydroxycoprostanoyl-CoA + NAD+ <=> 3a,7a-Dihydroxy-5b-24-oxocholestanoyl-CoA + H+ + NADH in the cytosol. 3alpha,7alpha,24-trihydroxy-5beta-cholestanoyl-CoA oxidoreductase (NAD), encoded by C748_RS0120650 or C748_RS0107025.
- H2O + cholesterol ester <=> R total 2 position + cholesterol + H+ in the cytosol. cholesterol ester acylhydrolase, encoded by WP_017448167.1.
- 3beta-hydroxyandrost-5-en-17-one 3-sulfate(1-) + H2O => 3beta-hydroxyandrost-5-en-17-one + H+ + sulfate in the cytosol. Steryl-Sulfatase (EC 3.1.6.2), encoded by C748_RS0110650.

Genes: WP_005496472.1, C748_RS0120650, C748_RS0107025, WP_017448167.1, C748_RS0110650